Reactions with no subsystem in Komagataella phaffii GS115 (part 113 of 129)
Subsystem of modelPP_Amylase (edkerk/pcSecYeastSpecies), a genome-scale metabolic model of Komagataella phaffii GS115. It holds 18092 reactions and 849 genes.

16595. PAS_chr2-1_0572_M8_s_COPII_normal_ERGL1A_sec_Sec12p_Sar1p_Sec23p_Sec24p_Erv29p_Bet1p_Bos1p_complex Pre budding complex forming for soluble proteins (PAS_chr2-1_0572_COPII_normal_ERGL1A_sec_Sec12p_Sar1p_Sec23p_Sec24p_Erv29p_Bet1p_Bos1p_complex)
   H2O + GTP + PAS_chr2-1_0572_M8 -> Phosphate + H+ + GDP + PAS_chr2-1_0572_M8_COP_coated  (endoplasmic reticulum)

16596. PAS_chr2-1_0572_M8_s_COPII_normal_ERGL1A_sec_Sec12p_Sar1p_Shl23p_Lst1p_Erv29p_Bet1p_Bos1p_complex Pre budding complex forming for soluble proteins (PAS_chr2-1_0572_COPII_normal_ERGL1A_sec_Sec12p_Sar1p_Shl23p_Lst1p_Erv29p_Bet1p_Bos1p_complex)
   H2O + GTP + PAS_chr2-1_0572_M8 -> Phosphate + H+ + GDP + PAS_chr2-1_0572_M8_COP_coated  (endoplasmic reticulum)

16597. PAS chr2-1 0572 M9 ERAD misfold sec Kar2p complex (PAS_chr2-1_0572_misfold_ERAD_sec_Kar2p_complex)
   11 ATP + 11 H2O + PAS_chr2-1_0572_M9 -> 11 ADP + 11 Phosphate + 11 H+ + PAS_chr2-1_0572_M9_misf  (endoplasmic reticulum)

16598. PAS chr2-1 0572 M9 ERAD2B (PAS_chr2-1_0572_ERAD2B)
   PAS_chr2-1_0572_M9_misf -> PAS_chr2-1_0572_M9_misf_G1  (endoplasmic reticulum)

16599. PAS_chr2-1_0572_M9_ER demanosylation_s_ERAD3A_sec_Mns1p_complex (PAS_chr2-1_0572_ERAD3A_sec_Mns1p_complex)
   H2O + PAS_chr2-1_0572_M9_misf_G1 -> D-Mannose + PAS_chr2-1_0572_M9_misf_G2  (endoplasmic reticulum)

16600. PAS_chr2-1_0572_M9_ERNG_FL_NG_Htm1p_Pdi1P complex ER demanosylation (PAS_chr2-1_0572_ERAD4A_sec_Mnl1p_Pdi1p_complex)
   H2O + PAS_chr2-1_0572_M9_misf_G2 -> D-Mannose + PAS_chr2-1_0572_M9_misf_G3  (endoplasmic reticulum)

16601. PAS chr2-1 0572 M9 GPImisfoldII (PAS_chr2-1_0572_ERAD5B)
   PAS_chr2-1_0572_M9_misf_G3 -> PAS_chr2-1_0572_M9_misf_G4  (endoplasmic reticulum)

16602. PAS_chr2-1_0572_M9_Survaliancecplx formation of misfoled protein_Yos9p_Hrd3p_Hrd1p_Usa1p_Der1p (PAS_chr2-1_0572_ERADL_sec_Ubc6p_Ubc7p_Yos9p_Hrd1p_Hrd3p_Der1p_Usa1p_complex)
   PAS_chr2-1_0572_M9_misf_G4 -> PAS_chr2-1_0572_M9_misf_G5  (endoplasmic reticulum)

16603. PAS chr2-1 0572 M9 cycle accumulation (PAS_chr2-1_0572_cycle_accumulation)
   PAS_chr2-1_0572_M9_misf -> PAS_chr2-1_0572_M9_misf2  (endoplasmic reticulum)

16604. PAS chr2-1 0572 M9 cycle accumulation sec acc kar2p complex (PAS_chr2-1_0572_cycle_accumulation_sec_acc_Kar2p_complex)
   110 ATP + 110 H2O + PAS_chr2-1_0572_M9_misf2 -> 110 ADP + 110 Phosphate + 110 H+ + PAS_chr2-1_0572_M9_misfolding_acc  (endoplasmic reticulum)

16605. PAS_chr2-1_0589_Post_translation_PSTA_sec_RAC_complex
   PAS_chr2-1_0589_peptide -> PAS_chr2-1_0589_translocate_1  (cytoplasm)

16606. PAS_chr2-1_0589_Post_translation_PSTA_sec_Ssa1_Ydj1_Snl1_complex
   H2O + ATP + PAS_chr2-1_0589_translocate_1 -> H+ + Phosphate + ADP + PAS_chr2-1_0589_translocate_2  (cytoplasm)

16607. PAS_chr2-1_0589_Post_translation_PSTA_sec_SEC61SEC63C_complex
   PAS_chr2-1_0589_translocate_2 -> PAS_chr2-1_0589_translocate_3  (cytoplasm)

16608. PAS_chr2-1_0589_ERNG_NG_OSTC_complex ER N-glycosylation (PAS_chr2-1_0589_ERNG_NG_sec_OSTC_complex)
   (Glc)3(GlcNAc)2(Man)9(PP-Dol)1 + PAS_chr2-1_0589 -> Dolichyl phosphate + PAS_chr2-1_0589_G3M9  (endoplasmic reticulum)

16609. PAS_chr2-1_0589_ERNG_FLI_NG_Cwh41p_complex ER Glycan trimming I (PAS_chr2-1_0589_ERNG_FLI_NG_sec_Cwh41p_complex)
   H2O + PAS_chr2-1_0589_G3M9 -> D-Glucose + PAS_chr2-1_0589_G2M9  (endoplasmic reticulum)

16610. PAS_chr2-1_0589_ERNG_FLII_NG_Rot2p_complex ER Glycan trimming II (PAS_chr2-1_0589_ERNG_FLII_NG_sec_Rot2p_complex)
   H2O + PAS_chr2-1_0589_G2M9 -> D-Glucose + PAS_chr2-1_0589_G1M9  (endoplasmic reticulum)

16611. PAS_chr2-1_0589_ERNG_FLIII_NG_Rot2p_complex ER Glycan trimming III (PAS_chr2-1_0589_ERNG_FLIII_NG_sec_Rot2p_complex)
   H2O + PAS_chr2-1_0589_G1M9 -> D-Glucose + PAS_chr2-1_0589_M9  (endoplasmic reticulum)

16612. PAS_chr2-1_0589_ERNG_FLIV_NG_Mns1p_complex ER demanosylation I (PAS_chr2-1_0589_ERNG_FLIV_NG_sec_Mns1p_complex)
   H2O + PAS_chr2-1_0589_M9 -> D-Mannose + PAS_chr2-1_0589_M8  (endoplasmic reticulum)

16613. PAS_chr2-1_0589_M8_COPII_TransM_ERGL1B_sec_Sec12p_Sar1p_Sec23p_Sec24p_Bet1p_Bos1p_complex Pre budding complex forming for soluble proteins (PAS_chr2-1_0589_COPII_TransM_ERGL1B_sec_Sec12p_Sar1p_Sec23p_Sec24p_Bet1p_Bos1p_complex)
   H2O + GTP + PAS_chr2-1_0589_M8 -> Phosphate + H+ + GDP + PAS_chr2-1_0589_M8_COP_coated  (endoplasmic reticulum)

16614. PAS_chr2-1_0589_M8_COPII_TransM_ERGL1B_sec_Sec12p_Sar1p_Shl23p_Lst1p_Bet1p_Bos1p_complex Pre budding complex forming for soluble proteins (PAS_chr2-1_0589_COPII_TransM_ERGL1B_sec_Sec12p_Sar1p_Shl23p_Lst1p_Bet1p_Bos1p_complex)
   H2O + GTP + PAS_chr2-1_0589_M8 -> Phosphate + H+ + GDP + PAS_chr2-1_0589_M8_COP_coated  (endoplasmic reticulum)

16615. PAS chr2-1 0589 M9 ERAD misfold sec Kar2p complex (PAS_chr2-1_0589_misfold_ERAD_sec_Kar2p_complex)
   4 ATP + 4 H2O + PAS_chr2-1_0589_M9 -> 4 ADP + 4 Phosphate + 4 H+ + PAS_chr2-1_0589_M9_misf  (endoplasmic reticulum)

16616. PAS chr2-1 0589 M9 ERAD2B (PAS_chr2-1_0589_ERAD2B)
   PAS_chr2-1_0589_M9_misf -> PAS_chr2-1_0589_M9_misf_G1  (endoplasmic reticulum)

16617. PAS_chr2-1_0589_M9_ER demanosylation_s_ERAD3A_sec_Mns1p_complex (PAS_chr2-1_0589_ERAD3A_sec_Mns1p_complex)
   H2O + PAS_chr2-1_0589_M9_misf_G1 -> D-Mannose + PAS_chr2-1_0589_M9_misf_G2  (endoplasmic reticulum)

16618. PAS_chr2-1_0589_M9_ERNG_FL_NG_Htm1p_Pdi1P complex ER demanosylation (PAS_chr2-1_0589_ERAD4A_sec_Mnl1p_Pdi1p_complex)
   H2O + PAS_chr2-1_0589_M9_misf_G2 -> D-Mannose + PAS_chr2-1_0589_M9_misf_G3  (endoplasmic reticulum)

16619. PAS chr2-1 0589 M9 GPImisfoldII (PAS_chr2-1_0589_ERAD5B)
   PAS_chr2-1_0589_M9_misf_G3 -> PAS_chr2-1_0589_M9_misf_G4  (endoplasmic reticulum)

16620. PAS chr2-1 0589 M9 sec Ubc6p Ubc7p Hrd1p Hrd3p Der1p complex (PAS_chr2-1_0589_ERADM_sec_Ubc6p_Ubc7p_Hrd1p_Hrd3p_Der1p_complex)
   PAS_chr2-1_0589_M9_misf_G4 -> PAS_chr2-1_0589_M9_misf_G5  (endoplasmic reticulum)

16621. PAS chr2-1 0589 M9 ERADM2 sec Ubc6p Ubc7p Doa10p complex (PAS_chr2-1_0589_ERADM2_sec_Ubc6p_Ubc7p_Doa10p_complex)
   PAS_chr2-1_0589_M9_misf_G4 -> PAS_chr2-1_0589_M9_misf_G5  (endoplasmic reticulum)

16622. PAS chr2-1 0589 M9 cycle accumulation (PAS_chr2-1_0589_cycle_accumulation)
   PAS_chr2-1_0589_M9_misf -> PAS_chr2-1_0589_M9_misf2  (endoplasmic reticulum)

16623. PAS chr2-1 0589 M9 cycle accumulation sec acc kar2p complex (PAS_chr2-1_0589_cycle_accumulation_sec_acc_Kar2p_complex)
   40 ATP + 40 H2O + PAS_chr2-1_0589_M9_misf2 -> 40 ADP + 40 Phosphate + 40 H+ + PAS_chr2-1_0589_M9_misfolding_acc  (endoplasmic reticulum)

16624. PAS_chr2-1_0633 signal peptide recognition (PAS_chr2-1_0633_co_translation_TC_sec_SRPC_complex)
   PAS_chr2-1_0633_peptide -> PAS_chr2-1_0633_translocate_1  (cytoplasm)

16625. PAS_chr2-1_0633 signal peptide recognition (PAS_chr2-1_0633_co_translation_TC_sec_SRC_complex)
   PAS_chr2-1_0633_translocate_1 -> PAS_chr2-1_0633_translocate_2  (cytoplasm)

16626. Biding of PAS_chr2-1_0633-SRPC-SRC to the translocator SEC61C SRCPC and SRC dissociation (PAS_chr2-1_0633_co_translation_TC_sec_SEC61C_complex)
   2 H2O + 2 GTP + PAS_chr2-1_0633_translocate_2 -> H+ + 2 Phosphate + 2 GDP + PAS_chr2-1_0633_translocate_3  (cytoplasm)

16627. Biding of PAS_chr2-1_0633-SRPC-SRC to the translocator SEC61C alternative SRCPC and SRC dissociation (PAS_chr2-1_0633_co_translation_TC_sec_SSH1C_complex)
   2 H2O + 2 GTP + PAS_chr2-1_0633_translocate_2 -> H+ + 2 Phosphate + 2 GDP + PAS_chr2-1_0633_translocate_3  (cytoplasm)

16628. PAS_chr2-1_0636 signal peptide recognition (PAS_chr2-1_0636_co_translation_TC_sec_SRPC_complex)
   PAS_chr2-1_0636_peptide -> PAS_chr2-1_0636_translocate_1  (cytoplasm)

16629. PAS_chr2-1_0636 signal peptide recognition (PAS_chr2-1_0636_co_translation_TC_sec_SRC_complex)
   PAS_chr2-1_0636_translocate_1 -> PAS_chr2-1_0636_translocate_2  (cytoplasm)

16630. Biding of PAS_chr2-1_0636-SRPC-SRC to the translocator SEC61C SRCPC and SRC dissociation (PAS_chr2-1_0636_co_translation_TC_sec_SEC61C_complex)
   2 H2O + 2 GTP + PAS_chr2-1_0636_translocate_2 -> H+ + 2 Phosphate + 2 GDP + PAS_chr2-1_0636_translocate_3  (cytoplasm)

16631. Biding of PAS_chr2-1_0636-SRPC-SRC to the translocator SEC61C alternative SRCPC and SRC dissociation (PAS_chr2-1_0636_co_translation_TC_sec_SSH1C_complex)
   2 H2O + 2 GTP + PAS_chr2-1_0636_translocate_2 -> H+ + 2 Phosphate + 2 GDP + PAS_chr2-1_0636_translocate_3  (cytoplasm)

16632. PAS_chr2-1_0636_ERNG_NG_OSTC_complex ER N-glycosylation (PAS_chr2-1_0636_ERNG_NG_sec_OSTC_complex)
   (Glc)3(GlcNAc)2(Man)9(PP-Dol)1 + PAS_chr2-1_0636 -> Dolichyl phosphate + PAS_chr2-1_0636_G3M9  (endoplasmic reticulum)

16633. PAS_chr2-1_0636_ERNG_FLI_NG_Cwh41p_complex ER Glycan trimming I (PAS_chr2-1_0636_ERNG_FLI_NG_sec_Cwh41p_complex)
   H2O + PAS_chr2-1_0636_G3M9 -> D-Glucose + PAS_chr2-1_0636_G2M9  (endoplasmic reticulum)

16634. PAS_chr2-1_0636_ERNG_FLII_NG_Rot2p_complex ER Glycan trimming II (PAS_chr2-1_0636_ERNG_FLII_NG_sec_Rot2p_complex)
   H2O + PAS_chr2-1_0636_G2M9 -> D-Glucose + PAS_chr2-1_0636_G1M9  (endoplasmic reticulum)

16635. PAS_chr2-1_0636_ERNG_FLIII_NG_Rot2p_complex ER Glycan trimming III (PAS_chr2-1_0636_ERNG_FLIII_NG_sec_Rot2p_complex)
   H2O + PAS_chr2-1_0636_G1M9 -> D-Glucose + PAS_chr2-1_0636_M9  (endoplasmic reticulum)

16636. PAS_chr2-1_0636_ERNG_FLIV_NG_Mns1p_complex ER demanosylation I (PAS_chr2-1_0636_ERNG_FLIV_NG_sec_Mns1p_complex)
   H2O + PAS_chr2-1_0636_M9 -> D-Mannose + PAS_chr2-1_0636_M8  (endoplasmic reticulum)

16637. PAS_chr2-1_0636_M8_COPII_TransM_ERGL1B_sec_Sec12p_Sar1p_Sec23p_Sec24p_Bet1p_Bos1p_complex Pre budding complex forming for soluble proteins (PAS_chr2-1_0636_COPII_TransM_ERGL1B_sec_Sec12p_Sar1p_Sec23p_Sec24p_Bet1p_Bos1p_complex)
   H2O + GTP + PAS_chr2-1_0636_M8 -> Phosphate + H+ + GDP + PAS_chr2-1_0636_M8_COP_coated  (endoplasmic reticulum)

16638. PAS_chr2-1_0636_M8_COPII_TransM_ERGL1B_sec_Sec12p_Sar1p_Shl23p_Lst1p_Bet1p_Bos1p_complex Pre budding complex forming for soluble proteins (PAS_chr2-1_0636_COPII_TransM_ERGL1B_sec_Sec12p_Sar1p_Shl23p_Lst1p_Bet1p_Bos1p_complex)
   H2O + GTP + PAS_chr2-1_0636_M8 -> Phosphate + H+ + GDP + PAS_chr2-1_0636_M8_COP_coated  (endoplasmic reticulum)

16639. PAS chr2-1 0636 M9 ERAD misfold sec Kar2p complex (PAS_chr2-1_0636_misfold_ERAD_sec_Kar2p_complex)
   6 ATP + 6 H2O + PAS_chr2-1_0636_M9 -> 6 ADP + 6 Phosphate + 6 H+ + PAS_chr2-1_0636_M9_misf  (endoplasmic reticulum)

16640. PAS chr2-1 0636 M9 ERAD2B (PAS_chr2-1_0636_ERAD2B)
   PAS_chr2-1_0636_M9_misf -> PAS_chr2-1_0636_M9_misf_G1  (endoplasmic reticulum)

16641. PAS_chr2-1_0636_M9_ER demanosylation_s_ERAD3A_sec_Mns1p_complex (PAS_chr2-1_0636_ERAD3A_sec_Mns1p_complex)
   H2O + PAS_chr2-1_0636_M9_misf_G1 -> D-Mannose + PAS_chr2-1_0636_M9_misf_G2  (endoplasmic reticulum)

16642. PAS_chr2-1_0636_M9_ERNG_FL_NG_Htm1p_Pdi1P complex ER demanosylation (PAS_chr2-1_0636_ERAD4A_sec_Mnl1p_Pdi1p_complex)
   H2O + PAS_chr2-1_0636_M9_misf_G2 -> D-Mannose + PAS_chr2-1_0636_M9_misf_G3  (endoplasmic reticulum)

16643. PAS chr2-1 0636 M9 GPImisfoldII (PAS_chr2-1_0636_ERAD5B)
   PAS_chr2-1_0636_M9_misf_G3 -> PAS_chr2-1_0636_M9_misf_G4  (endoplasmic reticulum)

16644. PAS chr2-1 0636 M9 sec Ubc6p Ubc7p Hrd1p Hrd3p Der1p complex (PAS_chr2-1_0636_ERADM_sec_Ubc6p_Ubc7p_Hrd1p_Hrd3p_Der1p_complex)
   PAS_chr2-1_0636_M9_misf_G4 -> PAS_chr2-1_0636_M9_misf_G5  (endoplasmic reticulum)

16645. PAS chr2-1 0636 M9 ERADM2 sec Ubc6p Ubc7p Doa10p complex (PAS_chr2-1_0636_ERADM2_sec_Ubc6p_Ubc7p_Doa10p_complex)
   PAS_chr2-1_0636_M9_misf_G4 -> PAS_chr2-1_0636_M9_misf_G5  (endoplasmic reticulum)

16646. PAS chr2-1 0636 M9 cycle accumulation (PAS_chr2-1_0636_cycle_accumulation)
   PAS_chr2-1_0636_M9_misf -> PAS_chr2-1_0636_M9_misf2  (endoplasmic reticulum)

16647. PAS chr2-1 0636 M9 cycle accumulation sec acc kar2p complex (PAS_chr2-1_0636_cycle_accumulation_sec_acc_Kar2p_complex)
   60 ATP + 60 H2O + PAS_chr2-1_0636_M9_misf2 -> 60 ADP + 60 Phosphate + 60 H+ + PAS_chr2-1_0636_M9_misfolding_acc  (endoplasmic reticulum)

16648. PAS_chr2-1_0644_Post_translation_PSTA_sec_RAC_complex
   PAS_chr2-1_0644_peptide -> PAS_chr2-1_0644_translocate_1  (cytoplasm)

16649. PAS_chr2-1_0644_Post_translation_PSTA_sec_Ssa1_Ydj1_Snl1_complex
   H2O + ATP + PAS_chr2-1_0644_translocate_1 -> H+ + Phosphate + ADP + PAS_chr2-1_0644_translocate_2  (cytoplasm)

16650. PAS_chr2-1_0644_Post_translation_PSTA_sec_SEC61SEC63C_complex
   PAS_chr2-1_0644_translocate_2 -> PAS_chr2-1_0644_translocate_3  (cytoplasm)

16651. PAS_chr2-1_0699_Post_translation_PSTA_sec_RAC_complex
   PAS_chr2-1_0699_peptide -> PAS_chr2-1_0699_translocate_1  (cytoplasm)

16652. PAS_chr2-1_0699_Post_translation_PSTA_sec_Ssa1_Ydj1_Snl1_complex
   H2O + ATP + PAS_chr2-1_0699_translocate_1 -> H+ + Phosphate + ADP + PAS_chr2-1_0699_translocate_2  (cytoplasm)

16653. PAS_chr2-1_0699_Post_translation_PSTA_sec_SEC61SEC63C_complex
   PAS_chr2-1_0699_translocate_2 -> PAS_chr2-1_0699_translocate_3  (cytoplasm)

16654. PAS_chr2-1_0699_ERNG_NG_OSTC_complex ER N-glycosylation (PAS_chr2-1_0699_ERNG_NG_sec_OSTC_complex)
   4 (Glc)3(GlcNAc)2(Man)9(PP-Dol)1 + PAS_chr2-1_0699 -> 4 Dolichyl phosphate + PAS_chr2-1_0699_G3M9  (endoplasmic reticulum)

16655. PAS_chr2-1_0699_ERNG_FLI_NG_Cwh41p_complex ER Glycan trimming I (PAS_chr2-1_0699_ERNG_FLI_NG_sec_Cwh41p_complex)
   4 H2O + PAS_chr2-1_0699_G3M9 -> 4 D-Glucose + PAS_chr2-1_0699_G2M9  (endoplasmic reticulum)

16656. PAS_chr2-1_0699_ERNG_FLII_NG_Rot2p_complex ER Glycan trimming II (PAS_chr2-1_0699_ERNG_FLII_NG_sec_Rot2p_complex)
   4 H2O + PAS_chr2-1_0699_G2M9 -> 4 D-Glucose + PAS_chr2-1_0699_G1M9  (endoplasmic reticulum)

16657. PAS_chr2-1_0699_ERNG_FLIII_NG_Rot2p_complex ER Glycan trimming III (PAS_chr2-1_0699_ERNG_FLIII_NG_sec_Rot2p_complex)
   4 H2O + PAS_chr2-1_0699_G1M9 -> 4 D-Glucose + PAS_chr2-1_0699_M9  (endoplasmic reticulum)

16658. PAS_chr2-1_0699_ERNG_FLIV_NG_Mns1p_complex ER demanosylation I (PAS_chr2-1_0699_ERNG_FLIV_NG_sec_Mns1p_complex)
   4 H2O + PAS_chr2-1_0699_M9 -> 4 D-Mannose + PAS_chr2-1_0699_M8  (endoplasmic reticulum)

16659. PAS_chr2-1_0699_M8_COPII_TransM_ERGL1B_sec_Sec12p_Sar1p_Sec23p_Sec24p_Bet1p_Bos1p_complex Pre budding complex forming for soluble proteins (PAS_chr2-1_0699_COPII_TransM_ERGL1B_sec_Sec12p_Sar1p_Sec23p_Sec24p_Bet1p_Bos1p_complex)
   H2O + GTP + PAS_chr2-1_0699_M8 -> Phosphate + H+ + GDP + PAS_chr2-1_0699_M8_COP_coated  (endoplasmic reticulum)

16660. PAS_chr2-1_0699_M8_COPII_TransM_ERGL1B_sec_Sec12p_Sar1p_Shl23p_Lst1p_Bet1p_Bos1p_complex Pre budding complex forming for soluble proteins (PAS_chr2-1_0699_COPII_TransM_ERGL1B_sec_Sec12p_Sar1p_Shl23p_Lst1p_Bet1p_Bos1p_complex)
   H2O + GTP + PAS_chr2-1_0699_M8 -> Phosphate + H+ + GDP + PAS_chr2-1_0699_M8_COP_coated  (endoplasmic reticulum)

16661. PAS chr2-1 0699 M9 ERAD misfold sec Kar2p complex (PAS_chr2-1_0699_misfold_ERAD_sec_Kar2p_complex)
   27 ATP + 27 H2O + PAS_chr2-1_0699_M9 -> 27 ADP + 27 Phosphate + 27 H+ + PAS_chr2-1_0699_M9_misf  (endoplasmic reticulum)

16662. PAS chr2-1 0699 M9 ERAD2B (PAS_chr2-1_0699_ERAD2B)
   PAS_chr2-1_0699_M9_misf -> PAS_chr2-1_0699_M9_misf_G1  (endoplasmic reticulum)

16663. PAS_chr2-1_0699_M9_ER demanosylation_s_ERAD3A_sec_Mns1p_complex (PAS_chr2-1_0699_ERAD3A_sec_Mns1p_complex)
   4 H2O + PAS_chr2-1_0699_M9_misf_G1 -> 4 D-Mannose + PAS_chr2-1_0699_M9_misf_G2  (endoplasmic reticulum)

16664. PAS_chr2-1_0699_M9_ERNG_FL_NG_Htm1p_Pdi1P complex ER demanosylation (PAS_chr2-1_0699_ERAD4A_sec_Mnl1p_Pdi1p_complex)
   4 H2O + PAS_chr2-1_0699_M9_misf_G2 -> 4 D-Mannose + PAS_chr2-1_0699_M9_misf_G3  (endoplasmic reticulum)

16665. PAS chr2-1 0699 M9 GPImisfoldII (PAS_chr2-1_0699_ERAD5B)
   PAS_chr2-1_0699_M9_misf_G3 -> PAS_chr2-1_0699_M9_misf_G4  (endoplasmic reticulum)

16666. PAS chr2-1 0699 M9 sec Ubc6p Ubc7p Hrd1p Hrd3p Der1p complex (PAS_chr2-1_0699_ERADM_sec_Ubc6p_Ubc7p_Hrd1p_Hrd3p_Der1p_complex)
   PAS_chr2-1_0699_M9_misf_G4 -> PAS_chr2-1_0699_M9_misf_G5  (endoplasmic reticulum)

16667. PAS chr2-1 0699 M9 ERADM2 sec Ubc6p Ubc7p Doa10p complex (PAS_chr2-1_0699_ERADM2_sec_Ubc6p_Ubc7p_Doa10p_complex)
   PAS_chr2-1_0699_M9_misf_G4 -> PAS_chr2-1_0699_M9_misf_G5  (endoplasmic reticulum)

16668. PAS chr2-1 0699 M9 cycle accumulation (PAS_chr2-1_0699_cycle_accumulation)
   PAS_chr2-1_0699_M9_misf -> PAS_chr2-1_0699_M9_misf2  (endoplasmic reticulum)

16669. PAS chr2-1 0699 M9 cycle accumulation sec acc kar2p complex (PAS_chr2-1_0699_cycle_accumulation_sec_acc_Kar2p_complex)
   270 ATP + 270 H2O + PAS_chr2-1_0699_M9_misf2 -> 270 ADP + 270 Phosphate + 270 H+ + PAS_chr2-1_0699_M9_misfolding_acc  (endoplasmic reticulum)

16670. PAS_chr2-1_0772_Post_translation_PSTA_sec_RAC_complex
   PAS_chr2-1_0772_peptide -> PAS_chr2-1_0772_translocate_1  (cytoplasm)

16671. PAS_chr2-1_0772_Post_translation_PSTA_sec_Ssa1_Ydj1_Snl1_complex
   H2O + ATP + PAS_chr2-1_0772_translocate_1 -> H+ + Phosphate + ADP + PAS_chr2-1_0772_translocate_2  (cytoplasm)

16672. PAS_chr2-1_0772_Post_translation_PSTA_sec_SEC61SEC63C_complex
   PAS_chr2-1_0772_translocate_2 -> PAS_chr2-1_0772_translocate_3  (cytoplasm)

16673. PAS_chr2-1_0772_ERNG_NG_OSTC_complex ER N-glycosylation (PAS_chr2-1_0772_ERNG_NG_sec_OSTC_complex)
   (Glc)3(GlcNAc)2(Man)9(PP-Dol)1 + PAS_chr2-1_0772 -> Dolichyl phosphate + PAS_chr2-1_0772_G3M9  (endoplasmic reticulum)

16674. PAS_chr2-1_0772_ERNG_FLI_NG_Cwh41p_complex ER Glycan trimming I (PAS_chr2-1_0772_ERNG_FLI_NG_sec_Cwh41p_complex)
   H2O + PAS_chr2-1_0772_G3M9 -> D-Glucose + PAS_chr2-1_0772_G2M9  (endoplasmic reticulum)

16675. PAS_chr2-1_0772_ERNG_FLII_NG_Rot2p_complex ER Glycan trimming II (PAS_chr2-1_0772_ERNG_FLII_NG_sec_Rot2p_complex)
   H2O + PAS_chr2-1_0772_G2M9 -> D-Glucose + PAS_chr2-1_0772_G1M9  (endoplasmic reticulum)

16676. PAS_chr2-1_0772_ERNG_FLIII_NG_Rot2p_complex ER Glycan trimming III (PAS_chr2-1_0772_ERNG_FLIII_NG_sec_Rot2p_complex)
   H2O + PAS_chr2-1_0772_G1M9 -> D-Glucose + PAS_chr2-1_0772_M9  (endoplasmic reticulum)

16677. PAS_chr2-1_0772_ERNG_FLIV_NG_Mns1p_complex ER demanosylation I (PAS_chr2-1_0772_ERNG_FLIV_NG_sec_Mns1p_complex)
   H2O + PAS_chr2-1_0772_M9 -> D-Mannose + PAS_chr2-1_0772_M8  (endoplasmic reticulum)

16678. PAS_chr2-1_0772_M8_COPII_TransM_ERGL1B_sec_Sec12p_Sar1p_Sec23p_Sec24p_Bet1p_Bos1p_complex Pre budding complex forming for soluble proteins (PAS_chr2-1_0772_COPII_TransM_ERGL1B_sec_Sec12p_Sar1p_Sec23p_Sec24p_Bet1p_Bos1p_complex)
   H2O + GTP + PAS_chr2-1_0772_M8 -> Phosphate + H+ + GDP + PAS_chr2-1_0772_M8_COP_coated  (endoplasmic reticulum)

16679. PAS_chr2-1_0772_M8_COPII_TransM_ERGL1B_sec_Sec12p_Sar1p_Shl23p_Lst1p_Bet1p_Bos1p_complex Pre budding complex forming for soluble proteins (PAS_chr2-1_0772_COPII_TransM_ERGL1B_sec_Sec12p_Sar1p_Shl23p_Lst1p_Bet1p_Bos1p_complex)
   H2O + GTP + PAS_chr2-1_0772_M8 -> Phosphate + H+ + GDP + PAS_chr2-1_0772_M8_COP_coated  (endoplasmic reticulum)

16680. PAS chr2-1 0772 M9 ERAD misfold sec Kar2p complex (PAS_chr2-1_0772_misfold_ERAD_sec_Kar2p_complex)
   11 ATP + 11 H2O + PAS_chr2-1_0772_M9 -> 11 ADP + 11 Phosphate + 11 H+ + PAS_chr2-1_0772_M9_misf  (endoplasmic reticulum)

16681. PAS chr2-1 0772 M9 ERAD2B (PAS_chr2-1_0772_ERAD2B)
   PAS_chr2-1_0772_M9_misf -> PAS_chr2-1_0772_M9_misf_G1  (endoplasmic reticulum)

16682. PAS_chr2-1_0772_M9_ER demanosylation_s_ERAD3A_sec_Mns1p_complex (PAS_chr2-1_0772_ERAD3A_sec_Mns1p_complex)
   H2O + PAS_chr2-1_0772_M9_misf_G1 -> D-Mannose + PAS_chr2-1_0772_M9_misf_G2  (endoplasmic reticulum)

16683. PAS_chr2-1_0772_M9_ERNG_FL_NG_Htm1p_Pdi1P complex ER demanosylation (PAS_chr2-1_0772_ERAD4A_sec_Mnl1p_Pdi1p_complex)
   H2O + PAS_chr2-1_0772_M9_misf_G2 -> D-Mannose + PAS_chr2-1_0772_M9_misf_G3  (endoplasmic reticulum)

16684. PAS chr2-1 0772 M9 GPImisfoldII (PAS_chr2-1_0772_ERAD5B)
   PAS_chr2-1_0772_M9_misf_G3 -> PAS_chr2-1_0772_M9_misf_G4  (endoplasmic reticulum)

16685. PAS chr2-1 0772 M9 sec Ubc6p Ubc7p Hrd1p Hrd3p Der1p complex (PAS_chr2-1_0772_ERADM_sec_Ubc6p_Ubc7p_Hrd1p_Hrd3p_Der1p_complex)
   PAS_chr2-1_0772_M9_misf_G4 -> PAS_chr2-1_0772_M9_misf_G5  (endoplasmic reticulum)

16686. PAS chr2-1 0772 M9 ERADM2 sec Ubc6p Ubc7p Doa10p complex (PAS_chr2-1_0772_ERADM2_sec_Ubc6p_Ubc7p_Doa10p_complex)
   PAS_chr2-1_0772_M9_misf_G4 -> PAS_chr2-1_0772_M9_misf_G5  (endoplasmic reticulum)

16687. PAS chr2-1 0772 M9 cycle accumulation (PAS_chr2-1_0772_cycle_accumulation)
   PAS_chr2-1_0772_M9_misf -> PAS_chr2-1_0772_M9_misf2  (endoplasmic reticulum)

16688. PAS chr2-1 0772 M9 cycle accumulation sec acc kar2p complex (PAS_chr2-1_0772_cycle_accumulation_sec_acc_Kar2p_complex)
   110 ATP + 110 H2O + PAS_chr2-1_0772_M9_misf2 -> 110 ADP + 110 Phosphate + 110 H+ + PAS_chr2-1_0772_M9_misfolding_acc  (endoplasmic reticulum)

16689. PAS_chr2-1_0788 folding into c (PAS_chr2-1_0788_folding_c)
   PAS_chr2-1_0788_peptide -> PAS_chr2-1_0788_folding  (cytoplasm)

16690. PAS_chr2-1_0788 Misfolding (PAS_chr2-1_0788_misfold_c)
   PAS_chr2-1_0788_folding -> PAS_chr2-1_0788_misfolding  (cytoplasm)

16691. PAS_chr2-1_0788 Misfolding (PAS_chr2-1_0788_degradation_misfolding_c)
   PAS_chr2-1_0788_misfolding -> PAS_chr2-1_0788_subunit  (cytoplasm)

16692. r_PAS_chr2-1_0788_subunit_degradation
   595 H2O + 595 ATP + PAS_chr2-1_0788_subunit -> 595 H+ + 595 Phosphate + 13 L-Glutamine + 21 L-Glutamate + 595 ADP + 10 L-Methionine + 52 L-Serine + 15 L-Alanine + 25 L-Aspartate + 20 Glycine + 26 L-Asparagine + 25 L-Arginine + 7 L-Tryptophan + 18 L-Phenylalanine + 29 L-Lysine + 19 L-Tyrosine + 25 L-Threonine + 4 L-Cysteine + 49 L-Leucine + 14 L-Histidine + 30 L-Valine + 20 L-Proline + 37 L-Isoleucine  (cytoplasm)

16693. PAS_chr2-1_0892 folding into c (PAS_chr2-1_0892_folding_c)
   PAS_chr2-1_0892_peptide -> PAS_chr2-1_0892_folding  (cytoplasm)

16694. PAS_chr2-1_0892 Misfolding (PAS_chr2-1_0892_misfold_c)
   PAS_chr2-1_0892_folding -> PAS_chr2-1_0892_misfolding  (cytoplasm)

16695. PAS_chr2-1_0892 Misfolding (PAS_chr2-1_0892_degradation_misfolding_c)
   PAS_chr2-1_0892_misfolding -> PAS_chr2-1_0892_subunit  (cytoplasm)

16696. r_PAS_chr2-1_0892_subunit_degradation
   497 H2O + 497 ATP + PAS_chr2-1_0892_subunit -> 497 H+ + 497 Phosphate + 24 L-Glutamine + 22 L-Glutamate + 497 ADP + 24 L-Methionine + 38 L-Serine + 44 L-Alanine + 15 L-Aspartate + 33 Glycine + 38 L-Asparagine + 15 L-Arginine + 14 L-Phenylalanine + 7 L-Lysine + 7 L-Tyrosine + 24 L-Threonine + 24 L-Leucine + 3 L-Histidine + 13 L-Valine + 28 L-Proline + 11 L-Isoleucine  (cytoplasm)

16697. PAS_chr2-2_0066 folding into c (PAS_chr2-2_0066_folding_c)
   PAS_chr2-2_0066_peptide -> PAS_chr2-2_0066_folding  (cytoplasm)

16698. PAS_chr2-2_0066 Misfolding (PAS_chr2-2_0066_misfold_c)
   PAS_chr2-2_0066_folding -> PAS_chr2-2_0066_misfolding  (cytoplasm)

16699. PAS_chr2-2_0066 Misfolding (PAS_chr2-2_0066_degradation_misfolding_c)
   PAS_chr2-2_0066_misfolding -> PAS_chr2-2_0066_subunit  (cytoplasm)

16700. r_PAS_chr2-2_0066_subunit_degradation
   522 H2O + 522 ATP + PAS_chr2-2_0066_subunit -> 522 H+ + 522 Phosphate + 23 L-Glutamine + 28 L-Glutamate + 522 ADP + 8 L-Methionine + 23 L-Serine + 25 L-Alanine + 28 L-Aspartate + 50 Glycine + 12 L-Asparagine + 18 L-Arginine + 12 L-Phenylalanine + 33 L-Lysine + 12 L-Tyrosine + 15 L-Threonine + 10 L-Cysteine + 25 L-Leucine + 6 L-Histidine + 29 L-Valine + 22 L-Proline + 24 L-Isoleucine  (cytoplasm)

16701. PAS_chr2-2_0087_Post_translation_PSTA_sec_RAC_complex
   PAS_chr2-2_0087_peptide -> PAS_chr2-2_0087_translocate_1  (cytoplasm)

16702. PAS_chr2-2_0087_Post_translation_PSTA_sec_Ssa1_Ydj1_Snl1_complex
   H2O + ATP + PAS_chr2-2_0087_translocate_1 -> H+ + Phosphate + ADP + PAS_chr2-2_0087_translocate_2  (cytoplasm)

16703. PAS_chr2-2_0087_Post_translation_PSTA_sec_SEC61SEC63C_complex
   PAS_chr2-2_0087_translocate_2 -> PAS_chr2-2_0087_translocate_3  (cytoplasm)

16704. PAS_chr2-2_0114_Post_translation_PSTA_sec_RAC_complex
   PAS_chr2-2_0114_peptide -> PAS_chr2-2_0114_translocate_1  (cytoplasm)

16705. PAS_chr2-2_0114_Post_translation_PSTA_sec_Ssa1_Ydj1_Snl1_complex
   H2O + ATP + PAS_chr2-2_0114_translocate_1 -> H+ + Phosphate + ADP + PAS_chr2-2_0114_translocate_2  (cytoplasm)

16706. PAS_chr2-2_0114_Post_translation_PSTA_sec_SEC61SEC63C_complex
   PAS_chr2-2_0114_translocate_2 -> PAS_chr2-2_0114_translocate_3  (cytoplasm)

16707. PAS_chr2-2_0180_Post_translation_PSTA_sec_RAC_complex
   PAS_chr2-2_0180_peptide -> PAS_chr2-2_0180_translocate_1  (cytoplasm)

16708. PAS_chr2-2_0180_Post_translation_PSTA_sec_Ssa1_Ydj1_Snl1_complex
   H2O + ATP + PAS_chr2-2_0180_translocate_1 -> H+ + Phosphate + ADP + PAS_chr2-2_0180_translocate_2  (cytoplasm)

16709. PAS_chr2-2_0180_Post_translation_PSTA_sec_SEC61SEC63C_complex
   PAS_chr2-2_0180_translocate_2 -> PAS_chr2-2_0180_translocate_3  (cytoplasm)

16710. PAS_chr2-2_0180_ERNG_NG_OSTC_complex ER N-glycosylation (PAS_chr2-2_0180_ERNG_NG_sec_OSTC_complex)
   (Glc)3(GlcNAc)2(Man)9(PP-Dol)1 + PAS_chr2-2_0180 -> Dolichyl phosphate + PAS_chr2-2_0180_G3M9  (endoplasmic reticulum)

16711. PAS_chr2-2_0180_ERNG_FLI_NG_Cwh41p_complex ER Glycan trimming I (PAS_chr2-2_0180_ERNG_FLI_NG_sec_Cwh41p_complex)
   H2O + PAS_chr2-2_0180_G3M9 -> D-Glucose + PAS_chr2-2_0180_G2M9  (endoplasmic reticulum)

16712. PAS_chr2-2_0180_ERNG_FLII_NG_Rot2p_complex ER Glycan trimming II (PAS_chr2-2_0180_ERNG_FLII_NG_sec_Rot2p_complex)
   H2O + PAS_chr2-2_0180_G2M9 -> D-Glucose + PAS_chr2-2_0180_G1M9  (endoplasmic reticulum)

16713. PAS_chr2-2_0180_ERNG_FLIII_NG_Rot2p_complex ER Glycan trimming III (PAS_chr2-2_0180_ERNG_FLIII_NG_sec_Rot2p_complex)
   H2O + PAS_chr2-2_0180_G1M9 -> D-Glucose + PAS_chr2-2_0180_M9  (endoplasmic reticulum)

16714. PAS_chr2-2_0180_ERNG_FLIV_NG_Mns1p_complex ER demanosylation I (PAS_chr2-2_0180_ERNG_FLIV_NG_sec_Mns1p_complex)
   H2O + PAS_chr2-2_0180_M9 -> D-Mannose + PAS_chr2-2_0180_M8  (endoplasmic reticulum)

16715. PAS_chr2-2_0180_M8_s_COPII_normal_ERGL1A_sec_Sec12p_Sar1p_Sec23p_Sec24p_Erv29p_Bet1p_Bos1p_complex Pre budding complex forming for soluble proteins (PAS_chr2-2_0180_COPII_normal_ERGL1A_sec_Sec12p_Sar1p_Sec23p_Sec24p_Erv29p_Bet1p_Bos1p_complex)
   H2O + GTP + PAS_chr2-2_0180_M8 -> Phosphate + H+ + GDP + PAS_chr2-2_0180_M8_COP_coated  (endoplasmic reticulum)

16716. PAS_chr2-2_0180_M8_s_COPII_normal_ERGL1A_sec_Sec12p_Sar1p_Shl23p_Lst1p_Erv29p_Bet1p_Bos1p_complex Pre budding complex forming for soluble proteins (PAS_chr2-2_0180_COPII_normal_ERGL1A_sec_Sec12p_Sar1p_Shl23p_Lst1p_Erv29p_Bet1p_Bos1p_complex)
   H2O + GTP + PAS_chr2-2_0180_M8 -> Phosphate + H+ + GDP + PAS_chr2-2_0180_M8_COP_coated  (endoplasmic reticulum)

16717. PAS chr2-2 0180 M9 ERAD misfold sec Kar2p complex (PAS_chr2-2_0180_misfold_ERAD_sec_Kar2p_complex)
   4 ATP + 4 H2O + PAS_chr2-2_0180_M9 -> 4 ADP + 4 Phosphate + 4 H+ + PAS_chr2-2_0180_M9_misf  (endoplasmic reticulum)

16718. PAS chr2-2 0180 M9 ERAD2B (PAS_chr2-2_0180_ERAD2B)
   PAS_chr2-2_0180_M9_misf -> PAS_chr2-2_0180_M9_misf_G1  (endoplasmic reticulum)

16719. PAS_chr2-2_0180_M9_ER demanosylation_s_ERAD3A_sec_Mns1p_complex (PAS_chr2-2_0180_ERAD3A_sec_Mns1p_complex)
   H2O + PAS_chr2-2_0180_M9_misf_G1 -> D-Mannose + PAS_chr2-2_0180_M9_misf_G2  (endoplasmic reticulum)

16720. PAS_chr2-2_0180_M9_ERNG_FL_NG_Htm1p_Pdi1P complex ER demanosylation (PAS_chr2-2_0180_ERAD4A_sec_Mnl1p_Pdi1p_complex)
   H2O + PAS_chr2-2_0180_M9_misf_G2 -> D-Mannose + PAS_chr2-2_0180_M9_misf_G3  (endoplasmic reticulum)

16721. PAS chr2-2 0180 M9 GPImisfoldII (PAS_chr2-2_0180_ERAD5B)
   PAS_chr2-2_0180_M9_misf_G3 -> PAS_chr2-2_0180_M9_misf_G4  (endoplasmic reticulum)

16722. PAS_chr2-2_0180_M9_Survaliancecplx formation of misfoled protein_Yos9p_Hrd3p_Hrd1p_Usa1p_Der1p (PAS_chr2-2_0180_ERADL_sec_Ubc6p_Ubc7p_Yos9p_Hrd1p_Hrd3p_Der1p_Usa1p_complex)
   PAS_chr2-2_0180_M9_misf_G4 -> PAS_chr2-2_0180_M9_misf_G5  (endoplasmic reticulum)

16723. PAS chr2-2 0180 M9 cycle accumulation (PAS_chr2-2_0180_cycle_accumulation)
   PAS_chr2-2_0180_M9_misf -> PAS_chr2-2_0180_M9_misf2  (endoplasmic reticulum)

16724. PAS chr2-2 0180 M9 cycle accumulation sec acc kar2p complex (PAS_chr2-2_0180_cycle_accumulation_sec_acc_Kar2p_complex)
   40 ATP + 40 H2O + PAS_chr2-2_0180_M9_misf2 -> 40 ADP + 40 Phosphate + 40 H+ + PAS_chr2-2_0180_M9_misfolding_acc  (endoplasmic reticulum)

16725. PAS_chr2-2_0185_Post_translation_PSTA_sec_RAC_complex
   PAS_chr2-2_0185_peptide -> PAS_chr2-2_0185_translocate_1  (cytoplasm)

16726. PAS_chr2-2_0185_Post_translation_PSTA_sec_Ssa1_Ydj1_Snl1_complex
   H2O + ATP + PAS_chr2-2_0185_translocate_1 -> H+ + Phosphate + ADP + PAS_chr2-2_0185_translocate_2  (cytoplasm)

16727. PAS_chr2-2_0185_Post_translation_PSTA_sec_SEC61SEC63C_complex
   PAS_chr2-2_0185_translocate_2 -> PAS_chr2-2_0185_translocate_3  (cytoplasm)

16728. PAS_chr2-2_0210_Post_translation_PSTA_sec_RAC_complex
   PAS_chr2-2_0210_peptide -> PAS_chr2-2_0210_translocate_1  (cytoplasm)

16729. PAS_chr2-2_0210_Post_translation_PSTA_sec_Ssa1_Ydj1_Snl1_complex
   H2O + ATP + PAS_chr2-2_0210_translocate_1 -> H+ + Phosphate + ADP + PAS_chr2-2_0210_translocate_2  (cytoplasm)

16730. PAS_chr2-2_0210_Post_translation_PSTA_sec_SEC61SEC63C_complex
   PAS_chr2-2_0210_translocate_2 -> PAS_chr2-2_0210_translocate_3  (cytoplasm)

16731. PAS_chr2-2_0224_Post_translation_PSTA_sec_RAC_complex
   PAS_chr2-2_0224_peptide -> PAS_chr2-2_0224_translocate_1  (cytoplasm)

16732. PAS_chr2-2_0224_Post_translation_PSTA_sec_Ssa1_Ydj1_Snl1_complex
   H2O + ATP + PAS_chr2-2_0224_translocate_1 -> H+ + Phosphate + ADP + PAS_chr2-2_0224_translocate_2  (cytoplasm)

16733. PAS_chr2-2_0224_Post_translation_PSTA_sec_SEC61SEC63C_complex
   PAS_chr2-2_0224_translocate_2 -> PAS_chr2-2_0224_translocate_3  (cytoplasm)

16734. PAS_chr2-2_0224_OG_EROG_Pmt2p_Pmt5p_Pmt1p_Pmt6p_Pmt4p_complex ER O-glycosylation (PAS_chr2-2_0224_OG_EROG_sec_Pmt2p_Pmt5p_Pmt1p_Pmt6p_Pmt4p_complex)
   Dolichyl phosphate D-mannose + PAS_chr2-2_0224 -> Dolichyl phosphate + PAS_chr2-2_0224_OG_M1  (endoplasmic reticulum)

16735. PAS chr2-2 0224 OG M1 ERAD misfold sec Kar2p complex (PAS_chr2-2_0224_misfold_ERAD_sec_Kar2p_complex)
   4 ATP + 4 H2O + PAS_chr2-2_0224_OG_M1 -> 4 ADP + 4 Phosphate + 4 H+ + PAS_chr2-2_0224_OG_M1_misf  (endoplasmic reticulum)

16736. PAS chr2-2 0224 OG M1 ERAD2B (PAS_chr2-2_0224_ERAD2B)
   PAS_chr2-2_0224_OG_M1_misf -> PAS_chr2-2_0224_OG_M1_misf_G1  (endoplasmic reticulum)

16737. PAS_chr2-2_0224_OG_M1_ER no real function3 (PAS_chr2-2_0224_ERAD3B)
   PAS_chr2-2_0224_OG_M1_misf_G1 -> PAS_chr2-2_0224_OG_M1_misf_G2  (endoplasmic reticulum)

16738. PAS_chr2-2_0224_OG_M1_ER no real function4 (PAS_chr2-2_0224_ERAD4B)
   PAS_chr2-2_0224_OG_M1_misf_G2 -> PAS_chr2-2_0224_OG_M1_misf_G3  (endoplasmic reticulum)

16739. PAS chr2-2 0224 OG M1 GPImisfoldII (PAS_chr2-2_0224_ERAD5B)
   PAS_chr2-2_0224_OG_M1_misf_G3 -> PAS_chr2-2_0224_OG_M1_misf_G4  (endoplasmic reticulum)

16740. PAS_chr2-2_0224_OG_M1_Survaliancecplx formation of misfoled protein_Yos9p_Hrd3p_Hrd1p_Usa1p_Der1p (PAS_chr2-2_0224_ERADL_sec_Ubc6p_Ubc7p_Yos9p_Hrd1p_Hrd3p_Der1p_Usa1p_complex)
   PAS_chr2-2_0224_OG_M1_misf_G4 -> PAS_chr2-2_0224_OG_M1_misf_G5  (endoplasmic reticulum)

16741. PAS chr2-2 0224 OG M1 cycle accumulation (PAS_chr2-2_0224_cycle_accumulation)
   PAS_chr2-2_0224_OG_M1_misf -> PAS_chr2-2_0224_OG_M1_misf2  (endoplasmic reticulum)

16742. PAS chr2-2 0224 OG M1 cycle accumulation sec acc kar2p complex (PAS_chr2-2_0224_cycle_accumulation_sec_acc_Kar2p_complex)
   40 ATP + 40 H2O + PAS_chr2-2_0224_OG_M1_misf2 -> 40 ADP + 40 Phosphate + 40 H+ + PAS_chr2-2_0224_OG_M1_misfolding_acc  (endoplasmic reticulum)

16743. PAS_chr2-2_0224_OG_M1_s_COPII_normal_ERGL1A_sec_Sec12p_Sar1p_Sec23p_Sec24p_Erv29p_Bet1p_Bos1p_complex Pre budding complex forming for soluble proteins (PAS_chr2-2_0224_COPII_normal_ERGL1A_sec_Sec12p_Sar1p_Sec23p_Sec24p_Erv29p_Bet1p_Bos1p_complex)
   H2O + GTP + PAS_chr2-2_0224_OG_M1 -> Phosphate + H+ + GDP + PAS_chr2-2_0224_OG_M1_COP_coated  (endoplasmic reticulum)

16744. PAS_chr2-2_0224_OG_M1_s_COPII_normal_ERGL1A_sec_Sec12p_Sar1p_Shl23p_Lst1p_Erv29p_Bet1p_Bos1p_complex Pre budding complex forming for soluble proteins (PAS_chr2-2_0224_COPII_normal_ERGL1A_sec_Sec12p_Sar1p_Shl23p_Lst1p_Erv29p_Bet1p_Bos1p_complex)
   H2O + GTP + PAS_chr2-2_0224_OG_M1 -> Phosphate + H+ + GDP + PAS_chr2-2_0224_OG_M1_COP_coated  (endoplasmic reticulum)

16745. PAS_chr2-2_0350_Post_translation_PSTB_sec_Sgt2_Get4_Get5_complex
   PAS_chr2-2_0350_peptide -> PAS_chr2-2_0350_translocate_1  (cytoplasm)

16746. PAS_chr2-2_0350_Post_translation_PSTB_sec_Get3_complex
   H2O + ATP + PAS_chr2-2_0350_translocate_1 -> H+ + Phosphate + ADP + PAS_chr2-2_0350_translocate_2  (cytoplasm)

16747. PAS_chr2-2_0415 folding into c (PAS_chr2-2_0415_folding_c)
   PAS_chr2-2_0415_peptide -> PAS_chr2-2_0415_folding  (cytoplasm)

16748. PAS_chr2-2_0415 Misfolding (PAS_chr2-2_0415_misfold_c)
   PAS_chr2-2_0415_folding -> PAS_chr2-2_0415_misfolding  (cytoplasm)

16749. PAS_chr2-2_0415 Misfolding (PAS_chr2-2_0415_degradation_misfolding_c)
   PAS_chr2-2_0415_misfolding -> PAS_chr2-2_0415_subunit  (cytoplasm)

16750. r_PAS_chr2-2_0415_subunit_degradation
   1181 H2O + 1181 ATP + PAS_chr2-2_0415_subunit -> 1181 H+ + 1181 Phosphate + 28 L-Glutamine + 66 L-Glutamate + 1181 ADP + 10 L-Methionine + 100 L-Serine + 42 L-Alanine + 77 L-Aspartate + 29 Glycine + 55 L-Asparagine + 30 L-Arginine + 5 L-Tryptophan + 41 L-Phenylalanine + 63 L-Lysine + 29 L-Tyrosine + 36 L-Threonine + 11 L-Cysteine + 116 L-Leucine + 21 L-Histidine + 53 L-Valine + 29 L-Proline + 69 L-Isoleucine  (cytoplasm)

16751. PAS_chr2-2_0427 signal peptide recognition (PAS_chr2-2_0427_co_translation_TC_sec_SRPC_complex)
   PAS_chr2-2_0427_peptide -> PAS_chr2-2_0427_translocate_1  (cytoplasm)

16752. PAS_chr2-2_0427 signal peptide recognition (PAS_chr2-2_0427_co_translation_TC_sec_SRC_complex)
   PAS_chr2-2_0427_translocate_1 -> PAS_chr2-2_0427_translocate_2  (cytoplasm)

16753. Biding of PAS_chr2-2_0427-SRPC-SRC to the translocator SEC61C SRCPC and SRC dissociation (PAS_chr2-2_0427_co_translation_TC_sec_SEC61C_complex)
   2 H2O + 2 GTP + PAS_chr2-2_0427_translocate_2 -> H+ + 2 Phosphate + 2 GDP + PAS_chr2-2_0427_translocate_3  (cytoplasm)

16754. Biding of PAS_chr2-2_0427-SRPC-SRC to the translocator SEC61C alternative SRCPC and SRC dissociation (PAS_chr2-2_0427_co_translation_TC_sec_SSH1C_complex)
   2 H2O + 2 GTP + PAS_chr2-2_0427_translocate_2 -> H+ + 2 Phosphate + 2 GDP + PAS_chr2-2_0427_translocate_3  (cytoplasm)

16755. PAS_chr2-2_0453_Post_translation_PSTA_sec_RAC_complex
   PAS_chr2-2_0453_peptide -> PAS_chr2-2_0453_translocate_1  (cytoplasm)

16756. PAS_chr2-2_0453_Post_translation_PSTA_sec_Ssa1_Ydj1_Snl1_complex
   H2O + ATP + PAS_chr2-2_0453_translocate_1 -> H+ + Phosphate + ADP + PAS_chr2-2_0453_translocate_2  (cytoplasm)

16757. PAS_chr2-2_0453_Post_translation_PSTA_sec_SEC61SEC63C_complex
   PAS_chr2-2_0453_translocate_2 -> PAS_chr2-2_0453_translocate_3  (cytoplasm)

16758. PAS_chr2-2_0475_Post_translation_PSTA_sec_RAC_complex
   PAS_chr2-2_0475_peptide -> PAS_chr2-2_0475_translocate_1  (cytoplasm)

16759. PAS_chr2-2_0475_Post_translation_PSTA_sec_Ssa1_Ydj1_Snl1_complex
   H2O + ATP + PAS_chr2-2_0475_translocate_1 -> H+ + Phosphate + ADP + PAS_chr2-2_0475_translocate_2  (cytoplasm)

16760. PAS_chr2-2_0475_Post_translation_PSTA_sec_SEC61SEC63C_complex
   PAS_chr2-2_0475_translocate_2 -> PAS_chr2-2_0475_translocate_3  (cytoplasm)

16761. PAS_chr3_0122 folding into c (PAS_chr3_0122_folding_c)
   PAS_chr3_0122_peptide -> PAS_chr3_0122_folding  (cytoplasm)

16762. PAS_chr3_0122 Misfolding (PAS_chr3_0122_misfold_c)
   PAS_chr3_0122_folding -> PAS_chr3_0122_misfolding  (cytoplasm)

16763. PAS_chr3_0122 Misfolding (PAS_chr3_0122_degradation_misfolding_c)
   PAS_chr3_0122_misfolding -> PAS_chr3_0122_subunit  (cytoplasm)

16764. r_PAS_chr3_0122_subunit_degradation
   210 H2O + 210 ATP + PAS_chr3_0122_subunit -> 210 H+ + 210 Phosphate + 12 L-Glutamine + 10 L-Glutamate + 210 ADP + 3 L-Methionine + 7 L-Serine + 11 L-Alanine + 10 L-Aspartate + 8 Glycine + 8 L-Asparagine + 3 L-Arginine + 2 L-Tryptophan + 10 L-Phenylalanine + 8 L-Lysine + 5 L-Tyrosine + 9 L-Threonine + 3 L-Cysteine + 20 L-Leucine + 2 L-Histidine + 15 L-Valine + 4 L-Proline + 13 L-Isoleucine  (cytoplasm)

16765. PAS_chr3_0143 folding into c (PAS_chr3_0143_folding_c)
   PAS_chr3_0143_peptide -> PAS_chr3_0143_folding  (cytoplasm)

16766. PAS_chr3_0143 Misfolding (PAS_chr3_0143_misfold_c)
   PAS_chr3_0143_folding -> PAS_chr3_0143_misfolding  (cytoplasm)

16767. PAS_chr3_0143 Misfolding (PAS_chr3_0143_degradation_misfolding_c)
   PAS_chr3_0143_misfolding -> PAS_chr3_0143_subunit  (cytoplasm)

16768. r_PAS_chr3_0143_subunit_degradation
   265 H2O + 265 ATP + PAS_chr3_0143_subunit -> 265 H+ + 265 Phosphate + 12 L-Glutamine + 13 L-Glutamate + 265 ADP + 5 L-Methionine + 17 L-Serine + 12 L-Alanine + 14 L-Aspartate + 15 Glycine + 12 L-Asparagine + 11 L-Arginine + 2 L-Tryptophan + 10 L-Phenylalanine + 13 L-Lysine + 5 L-Tyrosine + 14 L-Threonine + 4 L-Cysteine + 17 L-Leucine + 2 L-Histidine + 13 L-Valine + 3 L-Proline + 11 L-Isoleucine  (cytoplasm)

16769. PAS_chr3_0197_Post_translation_PSTA_sec_RAC_complex
   PAS_chr3_0197_peptide -> PAS_chr3_0197_translocate_1  (cytoplasm)

16770. PAS_chr3_0197_Post_translation_PSTA_sec_Ssa1_Ydj1_Snl1_complex
   H2O + ATP + PAS_chr3_0197_translocate_1 -> H+ + Phosphate + ADP + PAS_chr3_0197_translocate_2  (cytoplasm)

16771. PAS_chr3_0197_Post_translation_PSTA_sec_SEC61SEC63C_complex
   PAS_chr3_0197_translocate_2 -> PAS_chr3_0197_translocate_3  (cytoplasm)

16772. PAS_chr3_0197_ERNG_NG_OSTC_complex ER N-glycosylation (PAS_chr3_0197_ERNG_NG_sec_OSTC_complex)
   (Glc)3(GlcNAc)2(Man)9(PP-Dol)1 + PAS_chr3_0197 -> Dolichyl phosphate + PAS_chr3_0197_G3M9  (endoplasmic reticulum)

16773. PAS_chr3_0197_ERNG_FLI_NG_Cwh41p_complex ER Glycan trimming I (PAS_chr3_0197_ERNG_FLI_NG_sec_Cwh41p_complex)
   H2O + PAS_chr3_0197_G3M9 -> D-Glucose + PAS_chr3_0197_G2M9  (endoplasmic reticulum)

16774. PAS_chr3_0197_ERNG_FLII_NG_Rot2p_complex ER Glycan trimming II (PAS_chr3_0197_ERNG_FLII_NG_sec_Rot2p_complex)
   H2O + PAS_chr3_0197_G2M9 -> D-Glucose + PAS_chr3_0197_G1M9  (endoplasmic reticulum)

16775. PAS_chr3_0197_ERNG_FLIII_NG_Rot2p_complex ER Glycan trimming III (PAS_chr3_0197_ERNG_FLIII_NG_sec_Rot2p_complex)
   H2O + PAS_chr3_0197_G1M9 -> D-Glucose + PAS_chr3_0197_M9  (endoplasmic reticulum)